AGORA2 Lactobacillus paracasei BD II: Ascorbate and aldarate metabolism
Organism: Lactobacillus paracasei BD II
4 reactions and 8 genes.
Reactions are grouped by the subsystem they have in other AGORA2 strains.

1. L-ascorbate 6-phosphate lactonase (ASCBPL), EC 3.1.1.-
   L-ascorbate-6-phosphate + Water -> 3-keto-L-gulonate-6-phosphate + proton  (cytoplasm)
   Genes: LCBD_RS14205

2. galactarate dehydratase (GALCTD), EC 4.2.1.42
   D-Galactarate -> 5-Dehydro-4-deoxy-D-glucarate + Water  (cytoplasm)
   Genes: LCBD_RS10580 or LCBD_RS06155 or WP_012491797.1 or WP_012491407.1 or LCBD_RS10790 or WP_014566587.1

3. glucarate dehydratase (GLCRD), EC 4.2.1.40
   D-glucarate(2-) -> 5-Dehydro-4-deoxy-D-glucarate + Water  (cytoplasm)
   Genes: WP_003573139.1

4. D-glucarate hydro-lyase (GLCRHL), EC 4.2.1.40
   D-glucarate(2-) -> 2-Dehydro-3-deoxy-D-glucarate + Water  (cytoplasm)
   Genes: WP_003573139.1